output_orthofinder_from_HS (PaulineGHG/aucomana): L-isoleucine biosynthesis III
Organism: an organism or community that the file does not name
4 reactions and 9 genes.

- H+ + pyruvate + 2-oxobutanoate → (S)-2-aceto-2-hydroxybutanoate + CO2 in the cytosol. 2-aceto-2-hydroxy-butyrate synthase, encoded by (EC042_4025) or (EC042_4026) or (EC042_0080) or (EC042_4147) or (EC042_4146) or (EC042_0079).
- H+ + (S)-2-aceto-2-hydroxybutanoate + NADPH → (R)-2,3-dihydroxy-3-methylpentanoate + NADP+ in the cytosol. ketol-acid reductoisomerase, encoded by EC042_4152.
- (R)-2,3-dihydroxy-3-methylpentanoate → H2O + (3S)-3-methyl-2-oxopentanoate in the cytosol. 2,3-Dihydroxy-3-methylvalerate dehydratase, encoded by EC042_4149.
- L-isoleucine + 2-oxoglutarate ⇌ L-glutamate + (3S)-3-methyl-2-oxopentanoate in the cytosol. branched-chain-amino-acid transaminase, encoded by EC042_4148.